L-cysteine degradation II in an organism or community that the file does not name
Subsystem of GCA_029023785.1 (dienerlab/2026_strain_course), a genome-scale metabolic model of an organism or community that the file does not name. It holds 7 reactions and 3 genes.

1. L-cystathionine cysteine-lyase (deaminating; 2-oxobutanoate-forming) (rxn00742_c0), EC 4.4.1.1
   H2O + Cystathionine => NH3 + 2-Oxobutyrate + L-Cysteine  (cytosol)
   Genes: CP118955_1_1339 or CP118955_1_1897 or CP118955_1_406

2. L-Cysteine hydrogen-sulfide-lyase (deaminating; pyruvate-forming) (rxn00566_c0), EC 4.4.1.1
   H2O + L-Cysteine => H+ + Pyruvate + NH3 + H2S  (cytosol)
   Genes: CP118955_1_1339 or CP118955_1_1897 or CP118955_1_406
   KEGG R00782; MetaNetX MNXR96994

3. L-Cystine L-Cysteine-lyase (deaminating) (rxn01735_c0), EC 4.4.1.1
   H2O + L-Cystine <=> Pyruvate + NH3 + Thiocysteine  (cytosol)
   Genes: CP118955_1_1339 or CP118955_1_1897 or CP118955_1_406
   KEGG R02408; MetaNetX MNXR96943

4. Selenomethionine methanethiol-lyase (deaminating) (rxn03263_c0), EC 4.4.1.1
   H2O + Selenomethionine <=> NH3 + 2-Oxobutyrate + Methaneselenol  (cytosol)
   Genes: CP118955_1_1339 or CP118955_1_1897 or CP118955_1_406
   KEGG R04770; MetaNetX MNXR109104

5. Selenocystathionine Lysteine-lyase (deaminating) (rxn03374_c0), EC 4.4.1.1
   H2O + Selenocystathionine <=> NH3 + 2-Oxobutyrate + Selenocysteine  (cytosol)
   Genes: CP118955_1_1339 or CP118955_1_1897 or CP118955_1_406
   KEGG R04930; MetaNetX MNXR104315

6. 2-Aminobut-2-enoate aminohydrolase (spontaneous) (rxn14167_c0), EC 4.4.1.1
   H2O + 2-Aminobut-2-enoate => NH3 + 2-Oxobutyrate  (cytosol)
   Genes: CP118955_1_1339 or CP118955_1_1897 or CP118955_1_406
   KEGG R08637; MetaNetX MNXR112157

7. 2-iminopropanoate deaminase (rxn44493_c0), EC 3.5.99.10
   H2O + 2-iminiopropanoate => Pyruvate + NH3  (cytosol)

Genes: CP118955_1_1339, CP118955_1_1897, CP118955_1_406